Organism: Homo sapiens
Category: Metabolic

## Summary
A triglyceride (TG, triacylglycerol, TAG, or triacylglyceride) is an ester derived from glycerol and three fatty acids. Triglycerides are the main constituents of body fat in humans and other animals, as well as vegetable fat. They are also present in the blood to enable the bidirectional transference of adipose fat and blood glucose from the liver, and are a major component of human skin oils. (Wikipedia) De novo biosynthesis of triglycerides is also known as the phosphatidic acid pathway, and it is mainly associated with the liver and adipose tissue. All membrane-localized enzymes are coloured dark green in the image. First, dihydroxyacetone phosphate (or glycerone phosphate) from glycolysis is used by the cytosolic enzyme glycerol-3-phosphate dehydrogenase [NAD(+)] to synthesize sn-glycerol 3-phosphate. Second, the mitochondrial outer membrane enzyme glycerol-3-phosphate acyltransferase esterifies an acyl-group to the sn-1 position of sn-glycerol 3-phosphate to form 1-acyl-sn-glycerol 3-phosphate (lysophosphatidic acid or LPA). The next three steps are localized to the endoplasmic reticulum membrane. The enzyme 1-acyl-sn-glycerol-3-phosphate acyltransferase converts LPA into phosphatidic acid (1,2-diacyl-sn-glycerol 3-phosphate) by esterifying an acyl-group to the sn-2 position of the glycerol backbone. Next, magnesium-dependent phosphatidate phosphatase catalyzes the conversion of phosphatidic acid into diacylglycerol. Last, the enzyme diacylglycerol O-acyltransferase synthesizes triacylglycerol from diacylglycerol and a fatty acyl-CoA.

## Proteins
Glycerol-3-phosphate acyltransferase 1, mitochondrial (GPAM, Q9HCL2); Glycerol-3-phosphate dehydrogenase [NAD(+)], cytoplasmic (GPD1, P21695); 1-acyl-sn-glycerol-3-phosphate acyltransferase alpha (AGPAT1, Q99943); Diacylglycerol O-acyltransferase 1 (DGAT1, O75907); Phosphatidate phosphatase LPIN1 (LPIN1, Q14693)

## Metabolites
Coenzyme A; DG(22:2(13Z,16Z)/18:1(9Z)/0:0); Dihydroxyacetone phosphate; Docosadienoyl-CoA; Docosahexaenoyl-CoA; Glycerol 3-phosphate; Hydrogen Ion; LPA(22:2(13Z,16Z)/0:0); NAD; NADH; Oleoyl-CoA; PA(22:2(13Z,16Z)/18:1(9Z)); Phosphate; TG(22:2(13Z,16Z)/18:1(9Z)/22:6(4Z,7Z,10Z,13Z,16Z,19Z)); Water

## Reactions
1. NADH + Dihydroxyacetone phosphate + Hydrogen Ion => NAD + Glycerol 3-phosphate; catalyst: Glycerol-3-phosphate dehydrogenase [NAD(+)], cytoplasmic (GPD1)
2. Docosadienoyl-CoA + Glycerol 3-phosphate => Coenzyme A + LPA(22:2(13Z,16Z)/0:0); catalyst: Glycerol-3-phosphate acyltransferase 1, mitochondrial (GPAM)
3. Oleoyl-CoA + LPA(22:2(13Z,16Z)/0:0) => Coenzyme A + PA(22:2(13Z,16Z)/18:1(9Z)); catalyst: 1-acyl-sn-glycerol-3-phosphate acyltransferase alpha (AGPAT1)
4. Water + PA(22:2(13Z,16Z)/18:1(9Z)) => DG(22:2(13Z,16Z)/18:1(9Z)/0:0) + Phosphate; catalyst: Phosphatidate phosphatase LPIN1 (LPIN1)
5. Docosahexaenoyl-CoA + DG(22:2(13Z,16Z)/18:1(9Z)/0:0) => Coenzyme A + TG(22:2(13Z,16Z)/18:1(9Z)/22:6(4Z,7Z,10Z,13Z,16Z,19Z)); catalyst: Diacylglycerol O-acyltransferase 1 (DGAT1)

## Linked pathways
Glycolysis via Dihydroxyacetone phosphate

## References
PMID 18238778, PMID 21873652, PMID 16214399, PMID 8944226, PMID 24549054, PMID 7772607, PMID 14702039, PMID 17974005

Pathway: De Novo Triacylglycerol Biosynthesis TG(22:2(13Z,16Z)/18:1(9Z)/22:6(4Z,7Z,10Z,13Z,16Z,19Z)) (SMP0025073, PW025948)